One subsystem of AGORA 1.03 Ruminococcus torques ATCC 27756, a genome-scale metabolic model of Ruminococcus torques ATCC 27756: 135 reactions and 12 genes.

reaction | equation | compartment | EC | gene rule | PMID
S-adenosylhomocysteine nucleosidase | S-Adenosyl-L-homocysteine + H2O -> Adenine + S-Ribosyl-L-homocysteine | cytosol | 3.2.2.9 | - | -
14-methyl-hexa-decanoyl-ACP[acyl-carrier-protein] transferase | 14-methyl-hexa-decanoyl-ACP + CoA <-> acyl carrier protein + fa12coa,Anteiso-C17:0 CoA Anteisoheptadecanoyl-CoA | cytosol | - | 411460.6.peg.949 | -
2-methylbutanoyl-CoA[acyl-carrier-protein] transferase | 2-methylbutanoyl-CoA(4-) + acyl carrier protein <-> 2-methylbutanoyl-ACP,2-methylbutyryl-ACP + CoA | cytosol | - | 411460.6.peg.949 | -
12-methyl-tetra-decanoyl-ACP[acyl-carrier-protein] transferase | 12-methyl-tetra-decanoyl-ACP + CoA <-> acyl carrier protein + fa4coa,Anteiso-C15:0 CoA Anteisopentadecanoyl-CoA | cytosol | - | 411460.6.peg.949 | -
2-methylpropionyl-CoA[acyl-carrier-protein] transferase | acyl carrier protein + isobutyryl-CoA(4-) <-> 2-methylpropionyl-ACP,isobutyryl-ACP + CoA | cytosol | - | 411460.6.peg.949 | -
14-methyl-pentadecanoyl-ACP[acyl-carrier-protein] transferase | 14-methyl-pentadecanoyl-ACP + CoA <-> acyl carrier protein + fa6coa,Iso-C16:0 CoA Isohexadecanoyl-CoA | cytosol | - | 411460.6.peg.949 | -
15-methyl-hexa-decanoyl-ACP[acyl-carrier-protein] transferase | 15-methyl-hexa-decanoyl-ACP + CoA <-> acyl carrier protein + fa11coa, Iso-C17:0 CoA Isoheptadecanoyl-CoA | cytosol | - | 411460.6.peg.949 | -
13-methyl-tetra-decanoyl-ACP[acyl-carrier-protein] transferase | 13-methyl-tetra-decanoyl-ACP + CoA <-> acyl carrier protein + fa3coa,Iso-C15:0 CoA Isopentadecanoyl-CoA | cytosol | - | 411460.6.peg.949 | -
12-methyl-tridecanoyl-ACP[acyl-carrier-protein] transferase | 12-methyl-tridecanoyl-ACP + CoA <-> acyl carrier protein + fa1coa,Iso-C14:0 CoA Isotetradecanoyl-CoA | cytosol | - | 411460.6.peg.949 | -
3-methylbutanoyl-CoA[acyl-carrier-protein] transferase | acyl carrier protein + Isovaleryl-CoA <-> 3-methylbutanoyl-ACP,isovaleryl-ACP + CoA | cytosol | - | 411460.6.peg.949 | -
hexadecanoyl-ACP[acyl-carrier-protein] transferase | CoA + Palmitoyl-ACP (n-C16:0ACP) <-> acyl carrier protein + Palmitoyl-CoA (n-C16:0CoA) | cytosol | - | 411460.6.peg.949 | -
stearyl-ACP[acyl-carrier-protein] transferase | CoA + Octadecanoyl-ACP (n-C18:0ACP) <-> acyl carrier protein + Stearoyl-CoA (n-C18:0CoA) | cytosol | - | 411460.6.peg.949 | -
tetradecanoyl-ACP[acyl-carrier-protein] transferase | CoA + Myristoyl-ACP (n-C14:0ACP) <-> acyl carrier protein + Tetradecanoyl-CoA (n-C14:0CoA) | cytosol | - | 411460.6.peg.949 | -
myristoyl-1-acylglycerol-3-phosphate O-acyltransferase | 1-tetradecanoyl-sn-glycerol 3-phosphate + Tetradecanoyl-CoA (n-C14:0CoA) -> CoA + 1,2-ditetradecanoyl-sn-glycerol 3-phosphate | cytosol | - | 411460.6.peg.1801 or 411460.6.peg.2154 | -
CDP-diacylglycerol synthetase (n-C14:0) | CTP + H+ + 1,2-ditetradecanoyl-sn-glycerol 3-phosphate -> CDP-1,2-ditetradecanoylglycerol + Diphosphate | cytosol | 2.7.7.41 | 411460.6.peg.1224 | -
Phosphatidylglycerol synthase (n-C14:0) | CDP-1,2-ditetradecanoylglycerol + Glycerol 3-phosphate -> CMP + H+ + Phosphatidylglycerophosphate (ditetradecanoyl, n-C14:0) | cytosol | - | 411460.6.peg.1125 | -
stearoyl-1-acylglycerol-3-phosphate O-acyltransferase | 1-octadecanoyl-sn-glycerol 3-phosphate + Stearoyl-CoA (n-C18:0CoA) -> CoA + 1,2-dioctadecanoyl-sn-glycerol 3-phosphate | cytosol | - | 411460.6.peg.1801 or 411460.6.peg.2154 | -
CDP-diacylglycerol synthetase (n-C18:0) | CTP + H+ + 1,2-dioctadecanoyl-sn-glycerol 3-phosphate -> CDP-1,2-dioctadecanoylglycerol + Diphosphate | cytosol | 2.7.7.41 | 411460.6.peg.1224 | -
Phosphatidylglycerol synthase (n-C18:0) | CDP-1,2-dioctadecanoylglycerol + Glycerol 3-phosphate -> CMP + H+ + Phosphatidylglycerophosphate (dioctadecanoyl, n-C18:0) | cytosol | 2.7.8.5 | 411460.6.peg.1125 | -
palmitoyl-1-acylglycerol-3-phosphate O-acyltransferase | 1-hexadecanoyl-sn-glycerol 3-phosphate + Palmitoyl-CoA (n-C16:0CoA) -> CoA + 1,2-dihexadecanoyl-sn-glycerol 3-phosphate | cytosol | - | 411460.6.peg.1801 or 411460.6.peg.2154 | -
CDP-diacylglycerol synthetase (n-C16:0) | CTP + H+ + 1,2-dihexadecanoyl-sn-glycerol 3-phosphate -> CDP-1,2-dihexadecanoylglycerol + Diphosphate | cytosol | 2.7.7.41 | 411460.6.peg.1224 | -
Phosphatidylglycerol synthase (n-C16:0) | CDP-1,2-dihexadecanoylglycerol + Glycerol 3-phosphate -> CMP + H+ + Phosphatidylglycerophosphate (dihexadecanoyl, n-C16:0) | cytosol | 2.7.8.5 | 411460.6.peg.1125 | -
isotetradecanoyl-1-acylglycerol-3-phosphate O-acyltransferase | 1-isotetradecanoyl-sn-glycerol 3-phosphate (12-methyl-tridecanoyl, iso-C14) + fa1coa,Iso-C14:0 CoA Isotetradecanoyl-CoA -> CoA + H+ + 1,2-diisotetradecanoyl-sn-glycerol 3-phosphate (12-methyl-tridecanoyl, iso-C14) | cytosol | - | 411460.6.peg.1801 or 411460.6.peg.2154 | -
isotetradecanoyl-phosphatidate cytidylyltransferase | CTP + H+ + 1,2-diisotetradecanoyl-sn-glycerol 3-phosphate (12-methyl-tridecanoyl, iso-C14) -> CDP-1,2-diisotetradecanoylglycerol (12-methyl-tridecanoyl, iso-C14) + Diphosphate | cytosol | - | 411460.6.peg.1224 | -
isotetradecanoyl-CDPdiacylglycerolsn-glycerol-3-phosphate 3-phosphatidyltransferase | CDP-1,2-diisotetradecanoylglycerol (12-methyl-tridecanoyl, iso-C14) + Glycerol 3-phosphate -> CMP + H+ + Phosphatidylglycerophosphate (12-methyltridecanoyl, iso-C14) | cytosol | - | 411460.6.peg.1125 | -
isotetradecanoyl-glycerol-3-phosphate O-acyltransferase | Glycerol 3-phosphate + H+ + fa1coa,Iso-C14:0 CoA Isotetradecanoyl-CoA -> 1-isotetradecanoyl-sn-glycerol 3-phosphate (12-methyl-tridecanoyl, iso-C14) + CoA | cytosol | - | 411460.6.peg.1144 and 411460.6.peg.1153 | -
isopentadecanoyl-1-acylglycerol-3-phosphate O-acyltransferase | 1-isopentadecanoyl-sn-glycerol 3-phosphate (13-methyl-tetradecanoyl, iso-C15) + fa3coa,Iso-C15:0 CoA Isopentadecanoyl-CoA -> CoA + H+ + 1,2-diisopentadecanoyl-sn-glycerol 3-phosphate (13-methyl-tetradecanoyl, iso-C15) | cytosol | - | 411460.6.peg.1801 or 411460.6.peg.2154 | -
isopentadecanoyl-phosphatidate cytidylyltransferase | CTP + H+ + 1,2-diisopentadecanoyl-sn-glycerol 3-phosphate (13-methyl-tetradecanoyl, iso-C15) -> CDP-1,2-diisopentadecanoylglycerol (13-methyl-tetradecanoyl, iso-C15) + Diphosphate | cytosol | - | 411460.6.peg.1224 | -
isopentadecanoyl-CDPdiacylglycerolsn-glycerol-3-phosphate 3-phosphatidyltransferase | CDP-1,2-diisopentadecanoylglycerol (13-methyl-tetradecanoyl, iso-C15) + Glycerol 3-phosphate -> CMP + H+ + Phosphatidylglycerophosphate (13-methyltetradecanoyl, iso-C15) | cytosol | - | 411460.6.peg.1125 | -
isopentadecanoyl-glycerol-3-phosphate O-acyltransferase | Glycerol 3-phosphate + H+ + fa3coa,Iso-C15:0 CoA Isopentadecanoyl-CoA -> 1-isopentadecanoyl-sn-glycerol 3-phosphate (13-methyl-tetradecanoyl, iso-C15) + CoA | cytosol | - | 411460.6.peg.1144 and 411460.6.peg.1153 | -
isoheptadecanoyl-1-acylglycerol-3-phosphate O-acyltransferase | 1-isoheptadecanoyl-sn-glycerol 3-phosphate (15-methyl-hexadecanoyl, iso-C17) + fa11coa, Iso-C17:0 CoA Isoheptadecanoyl-CoA -> CoA + 1,2-diisoheptadecanoyl-sn-glycerol 3-phosphate (15-methyl-hexadecanoyl, iso-C17) | cytosol | - | 411460.6.peg.1801 or 411460.6.peg.2154 | -
isoheptadecanoyl-phosphatidate cytidylyltransferase | CTP + H+ + 1,2-diisoheptadecanoyl-sn-glycerol 3-phosphate (15-methyl-hexadecanoyl, iso-C17) -> CDP-1,2-diisoheptadecanoylglycerol (15-methyl-hexadecanoyl, iso-C17) + Diphosphate | cytosol | - | 411460.6.peg.1224 | -
isoheptadecanoyl-CDPdiacylglycerolsn-glycerol-3-phosphate 3-phosphatidyltransferase | CDP-1,2-diisoheptadecanoylglycerol (15-methyl-hexadecanoyl, iso-C17) + Glycerol 3-phosphate -> CMP + H+ + Phosphatidylglycerophosphate (15-methyl-hexadecanoyl, iso-C17) | cytosol | - | 411460.6.peg.1125 | -
isoheptadecanoyl-glycerol-3-phosphate O-acyltransferase | Glycerol 3-phosphate + fa11coa, Iso-C17:0 CoA Isoheptadecanoyl-CoA -> 1-isoheptadecanoyl-sn-glycerol 3-phosphate (15-methyl-hexadecanoyl, iso-C17) + CoA | cytosol | - | 411460.6.peg.1144 and 411460.6.peg.1153 | -
isohexadecanoyl-1-acylglycerol-3-phosphate O-acyltransferase | 1-isohexadecanoyl-sn-glycerol 3-phosphate (14-methyl-pentadecanoyl, iso-C16) + fa6coa,Iso-C16:0 CoA Isohexadecanoyl-CoA -> CoA + H+ + 1,2-diisohexadecanoyl-sn-glycerol 3-phosphate (14-methyl-pentadecanoyl, iso-C16) | cytosol | - | 411460.6.peg.1801 or 411460.6.peg.2154 | -
isohexadecanoyl-phosphatidate cytidylyltransferase | CTP + H+ + 1,2-diisohexadecanoyl-sn-glycerol 3-phosphate (14-methyl-pentadecanoyl, iso-C16) -> CDP-1,2-diisohexadecanoylglycerol (14-methyl-pentadecanoyl, iso-C16) + Diphosphate | cytosol | - | 411460.6.peg.1224 | -
isohexadecanoyl-CDPdiacylglycerolsn-glycerol-3-phosphate 3-phosphatidyltransferase | CDP-1,2-diisohexadecanoylglycerol (14-methyl-pentadecanoyl, iso-C16) + Glycerol 3-phosphate -> CMP + H+ + Phosphatidylglycerophosphate (14-methylpentadecanoyl, iso-C16) | cytosol | - | 411460.6.peg.1125 | -
isohexadecanoyl-glycerol-3-phosphate O-acyltransferase | Glycerol 3-phosphate + H+ + fa6coa,Iso-C16:0 CoA Isohexadecanoyl-CoA -> 1-isohexadecanoyl-sn-glycerol 3-phosphate (14-methyl-pentadecanoyl, iso-C16) + CoA | cytosol | - | 411460.6.peg.1144 and 411460.6.peg.1153 | -
anteisopentadecanoyl-1-acylglycerol-3-phosphate O-acyltransferase | 1-anteisopentadecanoyl-sn-glycerol 3-phosphate (12-methyl-tetradecanoyl, anteiso-C15) + fa4coa,Anteiso-C15:0 CoA Anteisopentadecanoyl-CoA -> CoA + H+ + 1,2-dianteisopentadecanoyl-sn-glycerol 3-phosphate (12-methyl-tetradecanoyl, anteiso-C15) | cytosol | - | 411460.6.peg.1801 or 411460.6.peg.2154 | -
anteisopentadecanoyl-phosphatidate cytidylyltransferase | CTP + H+ + 1,2-dianteisopentadecanoyl-sn-glycerol 3-phosphate (12-methyl-tetradecanoyl, anteiso-C15) -> CDP-1,2-dianteisopentadecanoylglycerol (12-methyl-tetradecanoyl, anteiso-C15) + Diphosphate | cytosol | - | 411460.6.peg.1224 | -
anteisopentadecanoyl-CDPdiacylglycerolsn-glycerol-3-phosphate 3-phosphatidyltransferase | CDP-1,2-dianteisopentadecanoylglycerol (12-methyl-tetradecanoyl, anteiso-C15) + Glycerol 3-phosphate -> CMP + H+ + Phosphatidylglycerophosphate (12-methyl-tetradecanoyl, anteiso-C15) | cytosol | - | 411460.6.peg.1125 | -
anteisopentadecanoyl-glycerol-3-phosphate O-acyltransferase | fa4coa,Anteiso-C15:0 CoA Anteisopentadecanoyl-CoA + Glycerol 3-phosphate + H+ -> 1-anteisopentadecanoyl-sn-glycerol 3-phosphate (12-methyl-tetradecanoyl, anteiso-C15) + CoA | cytosol | - | 411460.6.peg.1144 and 411460.6.peg.1153 | -
anteisoheptadecanoyl-1-acylglycerol-3-phosphate O-acyltransferase | 1-anteisoheptadecanoyl-sn-glycerol 3-phosphate (14-methyl-hexadecanoyl, anteiso-C17) + fa12coa,Anteiso-C17:0 CoA Anteisoheptadecanoyl-CoA -> CoA + 1,2-dianteisoheptadecanoyl-sn-glycerol 3-phosphate (14-methyl-hexadecanoyl, anteiso-C17) | cytosol | - | 411460.6.peg.1801 or 411460.6.peg.2154 | -
anteisoheptadecanoyl-phosphatidate cytidylyltransferase | CTP + H+ + 1,2-dianteisoheptadecanoyl-sn-glycerol 3-phosphate (14-methyl-hexadecanoyl, anteiso-C17) -> CDP-1,2-dianteisoheptadecanoylglycerol (14-methyl-hexadecanoyl, anteiso-C17) + Diphosphate | cytosol | - | 411460.6.peg.1224 | -
anteisoheptadecanoyl-CDPdiacylglycerolsn-glycerol-3-phosphate 3-phosphatidyltransferase | CDP-1,2-dianteisoheptadecanoylglycerol (14-methyl-hexadecanoyl, anteiso-C17) + Glycerol 3-phosphate -> CMP + H+ + Phosphatidylglycerophosphate (14-methyl-hexadecanoyl, anteiso-C17) | cytosol | - | 411460.6.peg.1125 | -
anteisoheptadecanoyl-glycerol-3-phosphate O-acyltransferase | fa12coa,Anteiso-C17:0 CoA Anteisoheptadecanoyl-CoA + Glycerol 3-phosphate -> 1-anteisoheptadecanoyl-sn-glycerol 3-phosphate (14-methyl-hexadecanoyl, anteiso-C17) + CoA | cytosol | - | 411460.6.peg.1144 and 411460.6.peg.1153 | -
myristoyl-cardiolipin synthase | 2 Phosphatidylglycerol (ditetradecanoyl, n-C14:0) <-> cardiolipin (tetratetradecanoyl, n-C14:0) + Glycerol | cytosol | - | 411460.6.peg.1885 | -
palmitoyl-cardiolipin synthase | 2 Phosphatidylglycerol (dihexadecanoyl, n-C16:0) <-> cardiolipin (tetrahexadecanoyl, n-C16:0) + Glycerol | cytosol | - | 411460.6.peg.1885 | -
stearoyl-cardiolipin synthase | 2 Phosphatidylglycerol (dioctadecanoyl, n-C18:0) <-> cardiolipin (tetraoctadecanoyl, n-C18:0) + Glycerol | cytosol | - | 411460.6.peg.1885 | -
anteisopentadecanoyl-cardiolipin synthase | 2 Phosphatidylglycerol (12-methyl-tetradecanoyl, anteiso-C15) <-> cardiolipin (12-methyl-tetradecanoyl, anteiso-C15) + Glycerol | cytosol | - | 411460.6.peg.1885 | -
anteisoheptadecanoyl-cardiolipin synthase | 2 Phosphatidylglycerol (14-methyl-hexadecanoyl, anteiso-C17) <-> cardiolipin (14-methyl-hexadecanoyl, anteiso-C17) + Glycerol | cytosol | - | 411460.6.peg.1885 | -
isotetradecanoyl-cardiolipin synthase | 2 Phosphatidylglycerol (12-methyltridecanoyl, iso-C14) <-> cardiolipin (12-methyl-tridecanoyl, iso-C14) + Glycerol | cytosol | - | 411460.6.peg.1885 | -
isopentadecanoyl-cardiolipin synthase | 2 Phosphatidylglycerol (13-methyltetradecanoyl, iso-C15) <-> cardiolipin (13-methyl-tetradecanoyl, iso-C15) + Glycerol | cytosol | - | 411460.6.peg.1885 | -
isohexadecanoyl-cardiolipin synthase | 2 Phosphatidylglycerol (14-methylpentadecanoyl, iso-C16) <-> cardiolipin (14-methyl-pentadecanoyl, iso-C16) + Glycerol | cytosol | - | 411460.6.peg.1885 | -
isoheptadecanoyl-cardiolipin synthase | 2 Phosphatidylglycerol (15-methyl-hexadecanoyl, iso-C17) <-> cardiolipin (15-methyl-hexadecanoyl, iso-C17) + Glycerol | cytosol | - | 411460.6.peg.1885 | -
Glycerol Kinase | ATP + Glycerol -> ADP + Glycerol 3-phosphate + H+ | cytosol | 2.7.1.30 | 411460.6.peg.284 | -
glycerol-3-phosphate acyltransferase (C12:0) | Dodecanoyl-ACP (n-C12:0ACP) + Glycerol 3-phosphate -> 1-acyl-sn-glycerol 3-phosphate(2-) + acyl carrier protein | cytosol | 2.3.1.15 | 411460.6.peg.1144 and 411460.6.peg.1153 | -
1-tetradecanoyl-sn-glycerol 3-phosphate O-acyltransferase (n-C12:0) | 1-acyl-sn-glycerol 3-phosphate(2-) + Dodecanoyl-ACP (n-C12:0ACP) -> acyl carrier protein + 1,2-didodecanoyl-sn-glycerol 3-phosphate | cytosol | 2.3.1.51 | 411460.6.peg.1801 or 411460.6.peg.2154 | -
CDP-diacylglycerol synthetase (n-C12:0) | CTP + H+ + 1,2-didodecanoyl-sn-glycerol 3-phosphate -> CDP-1,2-didodecanoylglycerol + Diphosphate | cytosol | 2.7.7.41 | 411460.6.peg.1224 | -
Phosphatidylglycerol synthase (n-C12:0) | CDP-1,2-didodecanoylglycerol + Glycerol 3-phosphate -> CMP + H+ + Phosphatidylglycerophosphate (didodecanoyl, n-C12:0) | cytosol | 2.7.8.5 | 411460.6.peg.1125 | -
Lysophospholipase L1 (2-acylglycerophosphotidate, n-C12:0) | 1-acyl-sn-glycerol 3-phosphate(2-) + H2O -> laurate + Glycerol 3-phosphate + H+ | cytosol | - | 411460.6.peg.1014 | -
glycerol-3-phosphate acyltransferase (C14:0) | Glycerol 3-phosphate + Myristoyl-ACP (n-C14:0ACP) -> 1-tetradecanoyl-sn-glycerol 3-phosphate + acyl carrier protein | cytosol | 2.3.1.15 | 411460.6.peg.1144 and 411460.6.peg.1153 | -
1-tetradecanoyl-sn-glycerol 3-phosphate O-acyltransferase (n-C14:0) | 1-tetradecanoyl-sn-glycerol 3-phosphate + Myristoyl-ACP (n-C14:0ACP) -> acyl carrier protein + 1,2-ditetradecanoyl-sn-glycerol 3-phosphate | cytosol | 2.3.1.51 | 411460.6.peg.1801 or 411460.6.peg.2154 | -
Lysophospholipase L1 (2-acylglycerophosphotidate, n-C14:0) | 1-tetradecanoyl-sn-glycerol 3-phosphate + H2O -> Glycerol 3-phosphate + H+ + tetradecanoate (n-C14:0) | cytosol | - | 411460.6.peg.1014 | -
glycerol-3-phosphate acyltransferase (C14:1) | Glycerol 3-phosphate + cis-tetradec-7-enoyl-[acyl-carrier protein] (n-C14:1) -> 1-tetradec-7-enoyl-sn-glycerol 3-phosphate + acyl carrier protein | cytosol | 2.3.1.15 | 411460.6.peg.1144 and 411460.6.peg.1153 | -
1-tetradec-7-enoyl-sn-glycerol 3-phosphate O-acyltransferase (n-C14:1) | 1-tetradec-7-enoyl-sn-glycerol 3-phosphate + cis-tetradec-7-enoyl-[acyl-carrier protein] (n-C14:1) -> acyl carrier protein + 1,2-ditetradec-7-enoyl-sn-glycerol 3-phosphate | cytosol | 2.3.1.51 | 411460.6.peg.1801 or 411460.6.peg.2154 | -
CDP-diacylglycerol synthetase (n-C14:1) | CTP + H+ + 1,2-ditetradec-7-enoyl-sn-glycerol 3-phosphate -> CDP-1,2-ditetradec-7-enoylglycerol + Diphosphate | cytosol | 2.7.7.41 | 411460.6.peg.1224 | -
Phosphatidylglycerol synthase (n-C14:1) | CDP-1,2-ditetradec-7-enoylglycerol + Glycerol 3-phosphate -> CMP + H+ + Phosphatidylglycerophosphate (ditetradec-7-enoyl, n-C14:1) | cytosol | - | 411460.6.peg.1125 | -
Lysophospholipase L1 (2-acylglycerophosphotidate, n-C14:1) | 1-tetradec-7-enoyl-sn-glycerol 3-phosphate + H2O -> Glycerol 3-phosphate + H+ + tetradecenoate (n-C14:1) | cytosol | - | 411460.6.peg.1014 | -
glycerol-3-phosphate acyltransferase (C16:0) | Glycerol 3-phosphate + Palmitoyl-ACP (n-C16:0ACP) -> 1-hexadecanoyl-sn-glycerol 3-phosphate + acyl carrier protein | cytosol | 2.3.1.15 | 411460.6.peg.1144 and 411460.6.peg.1153 | -
1-hexadecanoyl-sn-glycerol 3-phosphate O-acyltransferase (n-C16:0) | 1-hexadecanoyl-sn-glycerol 3-phosphate + Palmitoyl-ACP (n-C16:0ACP) -> acyl carrier protein + 1,2-dihexadecanoyl-sn-glycerol 3-phosphate | cytosol | 2.3.1.51 | 411460.6.peg.1801 or 411460.6.peg.2154 | -
Lysophospholipase L1 (2-acylglycerophosphotidate, n-C16:0) | 1-hexadecanoyl-sn-glycerol 3-phosphate + H2O -> Glycerol 3-phosphate + H+ + Hexadecanoate (n-C16:0) | cytosol | - | 411460.6.peg.1014 | -
glycerol-3-phosphate acyltransferase (C16:1) | Glycerol 3-phosphate + cis-hexadec-9-enoyl-[acyl-carrier protein] (n-C16:1) -> 1-hexadec-9-enoyl-sn-glycerol 3-phosphate + acyl carrier protein | cytosol | 2.3.1.15 | 411460.6.peg.1144 and 411460.6.peg.1153 | -
1-hexadec-7-enoyl-sn-glycerol 3-phosphate O-acyltransferase (n-C16:1) | 1-hexadec-9-enoyl-sn-glycerol 3-phosphate + cis-hexadec-9-enoyl-[acyl-carrier protein] (n-C16:1) -> acyl carrier protein + 1,2-dihexadec-9-enoyl-sn-glycerol 3-phosphate | cytosol | 2.3.1.51 | 411460.6.peg.1801 or 411460.6.peg.2154 | -
CDP-diacylglycerol synthetase (n-C16:1) | CTP + H+ + 1,2-dihexadec-9-enoyl-sn-glycerol 3-phosphate -> CDP-1,2-dihexadec-9-enoylglycerol + Diphosphate | cytosol | 2.7.7.41 | 411460.6.peg.1224 | -
Phosphatidylglycerol synthase (n-C16:1) | CDP-1,2-dihexadec-9-enoylglycerol + Glycerol 3-phosphate -> CMP + H+ + Phosphatidylglycerophosphate (dihexadec-9-enoyl, n-C16:1) | cytosol | 2.7.8.5 | 411460.6.peg.1125 | -
Lysophospholipase L1 (2-acylglycerophosphotidate, n-C16:1) | 1-hexadec-9-enoyl-sn-glycerol 3-phosphate + H2O -> Glycerol 3-phosphate + H+ + Hexadecenoate (n-C16:1) | cytosol | - | 411460.6.peg.1014 | -
glycerol-3-phosphate acyltransferase (C18:0) | Glycerol 3-phosphate + Octadecanoyl-ACP (n-C18:0ACP) -> 1-octadecanoyl-sn-glycerol 3-phosphate + acyl carrier protein | cytosol | 2.3.1.15 | 411460.6.peg.1144 and 411460.6.peg.1153 | -
1-octadecanoyl-sn-glycerol 3-phosphate O-acyltransferase (n-C18:0) | 1-octadecanoyl-sn-glycerol 3-phosphate + Octadecanoyl-ACP (n-C18:0ACP) -> acyl carrier protein + 1,2-dioctadecanoyl-sn-glycerol 3-phosphate | cytosol | 2.3.1.51 | 411460.6.peg.1801 or 411460.6.peg.2154 | -
Lysophospholipase L1 (2-acylglycerophosphotidate, n-C18:0) | 1-octadecanoyl-sn-glycerol 3-phosphate + H2O -> Glycerol 3-phosphate + H+ + octadecanoate (n-C18:0) | cytosol | - | 411460.6.peg.1014 | -
glycerol-3-phosphate acyltransferase (C18:1) | Glycerol 3-phosphate + cis-octadec-11-enoyl-[acyl-carrier protein] (n-C18:1) -> 1-octadec-11-enoyl-sn-glycerol 3-phosphate + acyl carrier protein | cytosol | 2.3.1.15 | 411460.6.peg.1144 and 411460.6.peg.1153 | -
1-octadec-7-enoyl-sn-glycerol 3-phosphate O-acyltransferase (n-C18:1) | 1-octadec-11-enoyl-sn-glycerol 3-phosphate + cis-octadec-11-enoyl-[acyl-carrier protein] (n-C18:1) -> acyl carrier protein + 1,2-dioctadec-11-enoyl-sn-glycerol 3-phosphate | cytosol | 2.3.1.51 | 411460.6.peg.1801 or 411460.6.peg.2154 | -
CDP-diacylglycerol synthetase (n-C18:1) | CTP + H+ + 1,2-dioctadec-11-enoyl-sn-glycerol 3-phosphate -> CDP-1,2-dioctadec-11-enoylglycerol + Diphosphate | cytosol | 2.7.7.41 | 411460.6.peg.1224 | -
Phosphatidylglycerol synthase (n-C18:1) | CDP-1,2-dioctadec-11-enoylglycerol + Glycerol 3-phosphate -> CMP + H+ + Phosphatidylglycerophosphate (dioctadec-11-enoyl, n-C18:1) | cytosol | 2.7.8.5 | 411460.6.peg.1125 | -
Lysophospholipase L1 (2-acylglycerophosphotidate, n-C18:1) | 1-octadec-11-enoyl-sn-glycerol 3-phosphate + H2O -> Glycerol 3-phosphate + H+ + octadecenoate (n-C18:1) | cytosol | - | 411460.6.peg.1014 | -
Glycerol-3-Phosphate Dehydrogenase (NAD) | Glycerol 3-phosphate + NAD+ <-> Dihydroxyacetone phosphate + H+ + NADH | cytosol | 1.1.1.8, 1.1.1.94 | 411460.6.peg.1143 | -
glycerol-3-phosphate dehydrogenase (NADP) | Glycerol 3-phosphate + NADP+ <-> Dihydroxyacetone phosphate + H+ + NADPH | cytosol | 1.1.1.94 | 411460.6.peg.1143 | -
diacylglycerol kinase (n-C12:0) | 1,2-Diacyl-sn-glycerol (didodecanoyl, n-C12:0) + ATP -> ADP + H+ + 1,2-didodecanoyl-sn-glycerol 3-phosphate | cytosol | - | 411460.6.peg.2305 | -
diacylglycerol kinase (n-C14:0) | 1,2-Diacyl-sn-glycerol (ditetradecanoyl, n-C14:0) + ATP -> ADP + H+ + 1,2-ditetradecanoyl-sn-glycerol 3-phosphate | cytosol | - | 411460.6.peg.2305 | -
diacylglycerol kinase (n-C14:1) | 1,2-Diacyl-sn-glycerol (ditetradec-7-enoyl, n-C14:1) + ATP -> ADP + H+ + 1,2-ditetradec-7-enoyl-sn-glycerol 3-phosphate | cytosol | - | 411460.6.peg.2305 | -
diacylglycerol kinase (n-C16:0) | 1,2-Diacyl-sn-glycerol (dihexadecanoyl, n-C16:0) + ATP -> ADP + H+ + 1,2-dihexadecanoyl-sn-glycerol 3-phosphate | cytosol | 2.7.1.107 | 411460.6.peg.2305 | -
diacylglycerol kinase (n-C16:1) | 1,2-Diacyl-sn-glycerol (dihexadec-9-enoyl, n-C16:1) + ATP -> ADP + H+ + 1,2-dihexadec-9-enoyl-sn-glycerol 3-phosphate | cytosol | - | 411460.6.peg.2305 | -
diacylglycerol kinase (n-C18:0) | 1,2-Diacyl-sn-glycerol (dioctadecanoyl, n-C18:0) + ATP -> ADP + H+ + 1,2-dioctadecanoyl-sn-glycerol 3-phosphate | cytosol | - | 411460.6.peg.2305 | -
diacylglycerol kinase (n-C18:1) | 1,2-Diacyl-sn-glycerol (dioctadec-11-enoyl, n-C18:1) + ATP -> ADP + H+ + 1,2-dioctadec-11-enoyl-sn-glycerol 3-phosphate | cytosol | - | 411460.6.peg.2305 | -
anteisoheptadecanoyl-Diacylglycerol kinase | 1,2-Dianteisoheptadecanoyl-sn-glycerol + ATP -> ADP + H+ + 1,2-dianteisoheptadecanoyl-sn-glycerol 3-phosphate (14-methyl-hexadecanoyl, anteiso-C17) | cytosol | - | 411460.6.peg.2305 | -
anteisopentadecanoyl-Diacylglycerol kinase | 1,2-Dianteisopentadecanoyl-sn-glycerol + ATP -> ADP + H+ + 1,2-dianteisopentadecanoyl-sn-glycerol 3-phosphate (12-methyl-tetradecanoyl, anteiso-C15) | cytosol | - | 411460.6.peg.2305 | -
isoheptadecanoyl-Diacylglycerol kinase | 1,2-Diisoheptadecanoyl-sn-glycerol + ATP -> ADP + H+ + 1,2-diisoheptadecanoyl-sn-glycerol 3-phosphate (15-methyl-hexadecanoyl, iso-C17) | cytosol | - | 411460.6.peg.2305 | -
isohexadecanoyl-Diacylglycerol kinase | 1,2-Diisohexadecanoyl-sn-glycerol + ATP -> ADP + H+ + 1,2-diisohexadecanoyl-sn-glycerol 3-phosphate (14-methyl-pentadecanoyl, iso-C16) | cytosol | - | 411460.6.peg.2305 | -
isopentadecanoyl-Diacylglycerol kinase | 1,2-Diisopentadecanoyl-sn-glycerol + ATP -> ADP + H+ + 1,2-diisopentadecanoyl-sn-glycerol 3-phosphate (13-methyl-tetradecanoyl, iso-C15) | cytosol | - | 411460.6.peg.2305 | -
isotetradecanoyl-Diacylglycerol kinase | 1,2-Diisotetradecanoyl-sn-glycerol + ATP -> ADP + H+ + 1,2-diisotetradecanoyl-sn-glycerol 3-phosphate (12-methyl-tridecanoyl, iso-C14) | cytosol | - | 411460.6.peg.2305 | -
Lysophospholipase L1 (2-acylglycerophosphoethanolamine, n-C12:0) | 1-Acyl-sn-glycero-3-phosphoethanolamine (n-C12:0) + H2O -> laurate + sn-Glycero-3-phosphoethanolamine + H+ | cytosol | - | 411460.6.peg.1014 | -
Lysophospholipase L1 (2-acylglycerophosphoethanolamine, n-C14:0) | 1-Acyl-sn-glycero-3-phosphoethanolamine (n-C14:0) + H2O -> sn-Glycero-3-phosphoethanolamine + H+ + tetradecanoate (n-C14:0) | cytosol | - | 411460.6.peg.1014 | -
Lysophospholipase L1 (2-acylglycerophosphoethanolamine, n-C14:1) | 1-Acyl-sn-glycero-3-phosphoethanolamine (n-C14:1) + H2O -> sn-Glycero-3-phosphoethanolamine + H+ + tetradecenoate (n-C14:1) | cytosol | - | 411460.6.peg.1014 | -
Lysophospholipase L1 (2-acylglycerophosphoethanolamine, n-C16:0) | 1-Acyl-sn-glycero-3-phosphoethanolamine (n-C16:0) + H2O -> sn-Glycero-3-phosphoethanolamine + H+ + Hexadecanoate (n-C16:0) | cytosol | - | 411460.6.peg.1014 | -
Lysophospholipase L1 (2-acylglycerophosphoethanolamine, n-C16:1) | 1-Acyl-sn-glycero-3-phosphoethanolamine (n-C16:1) + H2O -> sn-Glycero-3-phosphoethanolamine + H+ + Hexadecenoate (n-C16:1) | cytosol | - | 411460.6.peg.1014 | -
Lysophospholipase L1 (2-acylglycerophosphoethanolamine, n-C18:0) | 1-Acyl-sn-glycero-3-phosphoethanolamine (n-C18:0) + H2O -> sn-Glycero-3-phosphoethanolamine + H+ + octadecanoate (n-C18:0) | cytosol | - | 411460.6.peg.1014 | -
Lysophospholipase L1 (2-acylglycerophosphoethanolamine, n-C18:1) | 1-Acyl-sn-glycero-3-phosphoethanolamine (n-C18:1) + H2O -> sn-Glycero-3-phosphoethanolamine + H+ + octadecenoate (n-C18:1) | cytosol | - | 411460.6.peg.1014 | -
Lysophospholipase L1 (2-acylglycerophosphoglycerol, n-C12:0) | 1-Acyl-sn-glycero-3-phosphoglycerol (n-C12:0) + H2O -> laurate + Glycerophosphoglycerol + H+ | cytosol | - | 411460.6.peg.1014 | -
Lysophospholipase L1 (2-acylglycerophosphoglycerol, n-C14:0) | 1-Acyl-sn-glycero-3-phosphoglycerol (n-C14:0) + H2O -> Glycerophosphoglycerol + H+ + tetradecanoate (n-C14:0) | cytosol | - | 411460.6.peg.1014 | -
Lysophospholipase L1 (2-acylglycerophosphoglycerol, n-C14:1) | 1-Acyl-sn-glycero-3-phosphoglycerol (n-C14:1) + H2O -> Glycerophosphoglycerol + H+ + tetradecenoate (n-C14:1) | cytosol | - | 411460.6.peg.1014 | -
Lysophospholipase L1 (2-acylglycerophosphoglycerol, n-C16:0) | 1-Acyl-sn-glycero-3-phosphoglycerol (n-C16:0) + H2O -> Glycerophosphoglycerol + H+ + Hexadecanoate (n-C16:0) | cytosol | - | 411460.6.peg.1014 | -
Lysophospholipase L1 (2-acylglycerophosphoglycerol, n-C16:1) | 1-Acyl-sn-glycero-3-phosphoglycerol (n-C16:1) + H2O -> Glycerophosphoglycerol + H+ + Hexadecenoate (n-C16:1) | cytosol | - | 411460.6.peg.1014 | -
Lysophospholipase L1 (2-acylglycerophosphoglycerol, n-C18:0) | 1-Acyl-sn-glycero-3-phosphoglycerol (n-C18:0) + H2O -> Glycerophosphoglycerol + H+ + octadecanoate (n-C18:0) | cytosol | - | 411460.6.peg.1014 | -
Lysophospholipase L1 (2-acylglycerophosphoglycerol, n-C18:1) | 1-Acyl-sn-glycero-3-phosphoglycerol (n-C18:1) + H2O -> Glycerophosphoglycerol + H+ + octadecenoate (n-C18:1) | cytosol | - | 411460.6.peg.1014 | -
Lysophospholipase L2 (2-acylglycerophosphotidate, n-C12:0) | 2-dodecanoyl-sn-glycerol 3-phosphate + H2O -> laurate + Glycerol 3-phosphate + 2 H+ | cytosol | 3.1.1.5 | 411460.6.peg.1014 | -
Lysophospholipase L2 (2-acylglycerophosphotidate, n-C14:0) | 2-tetradecanoyl-sn-glycerol 3-phosphate + H2O -> Glycerol 3-phosphate + 2 H+ + tetradecanoate (n-C14:0) | cytosol | 3.1.1.5 | 411460.6.peg.1014 | -
Lysophospholipase L2 (2-acylglycerophosphotidate, n-C14:1) | 2-tetradec-7-enoyl-sn-glycerol 3-phosphate + H2O -> Glycerol 3-phosphate + 2 H+ + tetradecenoate (n-C14:1) | cytosol | 3.1.1.5 | 411460.6.peg.1014 | -
Lysophospholipase L2 (2-acylglycerophosphotidate, n-C16:0) | 2-hexadecanoyl-sn-glycerol 3-phosphate + H2O -> Glycerol 3-phosphate + 2 H+ + Hexadecanoate (n-C16:0) | cytosol | 3.1.1.5 | 411460.6.peg.1014 | -
Lysophospholipase L2 (2-acylglycerophosphotidate, n-C16:1) | 2-hexadec-9-enoyl-sn-glycerol 3-phosphate + H2O -> Glycerol 3-phosphate + 2 H+ + Hexadecenoate (n-C16:1) | cytosol | - | 411460.6.peg.1014 | -
Lysophospholipase L2 (2-acylglycerophosphotidate, n-C18:0) | 2-octadecanoyl-sn-glycerol 3-phosphate + H2O -> Glycerol 3-phosphate + 2 H+ + octadecanoate (n-C18:0) | cytosol | 3.1.1.5 | 411460.6.peg.1014 | -
Lysophospholipase L2 (2-acylglycerophosphotidate, n-C18:1) | 2-octadec-11-enoyl-sn-glycerol 3-phosphate + H2O -> Glycerol 3-phosphate + 2 H+ + octadecenoate (n-C18:1) | cytosol | - | 411460.6.peg.1014 | -
Lysophospholipase L2 (2-acylglycerophosphoethanolamine, n-C12:0) | 2-Acyl-sn-glycero-3-phosphoethanolamine (n-C12:0) + H2O -> laurate + sn-Glycero-3-phosphoethanolamine + H+ | cytosol | - | 411460.6.peg.1014 | -
Lysophospholipase L2 (2-acylglycerophosphoethanolamine, n-C14:0) | 2-Acyl-sn-glycero-3-phosphoethanolamine (n-C14:0) + H2O -> sn-Glycero-3-phosphoethanolamine + H+ + tetradecanoate (n-C14:0) | cytosol | - | 411460.6.peg.1014 | -
Lysophospholipase L2 (2-acylglycerophosphoethanolamine, n-C14:1) | 2-Acyl-sn-glycero-3-phosphoethanolamine (n-C14:1) + H2O -> sn-Glycero-3-phosphoethanolamine + H+ + tetradecenoate (n-C14:1) | cytosol | - | 411460.6.peg.1014 | -
Lysophospholipase L2 (2-acylglycerophosphoethanolamine, n-C16:0) | 2-Acyl-sn-glycero-3-phosphoethanolamine (n-C16:0) + H2O -> sn-Glycero-3-phosphoethanolamine + H+ + Hexadecanoate (n-C16:0) | cytosol | 3.1.1.5 | 411460.6.peg.1014 | -
Lysophospholipase L2 (2-acylglycerophosphoethanolamine, n-C16:1) | 2-Acyl-sn-glycero-3-phosphoethanolamine (n-C16:1) + H2O -> sn-Glycero-3-phosphoethanolamine + H+ + Hexadecenoate (n-C16:1) | cytosol | - | 411460.6.peg.1014 | -
Lysophospholipase L2 (2-acylglycerophosphoethanolamine, n-C18:0) | 2-Acyl-sn-glycero-3-phosphoethanolamine (n-C18:0) + H2O -> sn-Glycero-3-phosphoethanolamine + H+ + octadecanoate (n-C18:0) | cytosol | 3.1.1.5 | 411460.6.peg.1014 | -
Lysophospholipase L2 (2-acylglycerophosphoethanolamine, n-C18:1) | 2-Acyl-sn-glycero-3-phosphoethanolamine (n-C18:1) + H2O -> sn-Glycero-3-phosphoethanolamine + H+ + octadecenoate (n-C18:1) | cytosol | - | 411460.6.peg.1014 | -
Lysophospholipase L2 (2-acylglycerophosphoglycerol, n-C12:0) | 2-Acyl-sn-glycero-3-phosphoglycerol (n-C12:0) + H2O -> laurate + Glycerophosphoglycerol + H+ | cytosol | - | 411460.6.peg.1014 | -
Lysophospholipase L2 (2-acylglycerophosphoglycerol, n-C14:0) | 2-Acyl-sn-glycero-3-phosphoglycerol (n-C14:0) + H2O -> Glycerophosphoglycerol + H+ + tetradecanoate (n-C14:0) | cytosol | - | 411460.6.peg.1014 | -
Lysophospholipase L2 (2-acylglycerophosphoglycerol, n-C14:1) | 2-Acyl-sn-glycero-3-phosphoglycerol (n-C14:1) + H2O -> Glycerophosphoglycerol + H+ + tetradecenoate (n-C14:1) | cytosol | - | 411460.6.peg.1014 | -
Lysophospholipase L2 (2-acylglycerophosphoglycerol, n-C16:0) | 2-Acyl-sn-glycero-3-phosphoglycerol (n-C16:0) + H2O -> Glycerophosphoglycerol + H+ + Hexadecanoate (n-C16:0) | cytosol | - | 411460.6.peg.1014 | -
Lysophospholipase L2 (2-acylglycerophosphoglycerol, n-C16:1) | 2-Acyl-sn-glycero-3-phosphoglycerol (n-C16:1) + H2O -> Glycerophosphoglycerol + H+ + Hexadecenoate (n-C16:1) | cytosol | - | 411460.6.peg.1014 | -
Lysophospholipase L2 (2-acylglycerophosphoglycerol, n-C18:0) | 2-Acyl-sn-glycero-3-phosphoglycerol (n-C18:0) + H2O -> Glycerophosphoglycerol + H+ + octadecanoate (n-C18:0) | cytosol | - | 411460.6.peg.1014 | -
Lysophospholipase L2 (2-acylglycerophosphoglycerol, n-C18:1) | 2-Acyl-sn-glycero-3-phosphoglycerol (n-C18:1) + H2O -> Glycerophosphoglycerol + H+ + octadecenoate (n-C18:1) | cytosol | - | 411460.6.peg.1014 | -

Subsystem: Glycerophospholipid metabolism